Lysine metabolism in Hafnia alvei BIDMC 31
Subsystem of AGORA 1.03 Hafnia alvei BIDMC 31, a genome-scale metabolic model of Hafnia alvei BIDMC 31. It holds 10 reactions and 13 genes.

1. Lysine biosynthesis AAA pathway 2/AcetylCoA to Lysine (ACCOALYS2)
   N2-Acetyl-L-aminoadipyl-delta-phosphate + NADPH → N2-Acetyl-L-aminoadipate semialdehyde + NADP+ + phosphate  (cytosol)
   Genes: g.209992.CDS.1959 or g.209992.CDS.2539 or g.209992.CDS.3032

2. dihydrodipicolinate synthase (DHDPS)
   L-Aspartate 4-semialdehyde + pyruvate → 2,3-Dihydrodipicolinate + 2 H2O + H+  (cytosol)
   Genes: g.209992.CDS.2062 or g.209992.CDS.2855

3. dihydrodipicolinate reductase (NADPH) (DHDPRy), EC 1.3.1.26
   2,3-Dihydrodipicolinate + H+ + NADPH → NADP+ + 2,3,4,5-Tetrahydrodipicolinate  (cytosol)
   Genes: g.209992.CDS.14

4. tetrahydrodipicolinate succinylase (THDPS), EC 2.3.1.117
   H2O + Succinyl-CoA + 2,3,4,5-Tetrahydrodipicolinate → CoA + N-Succinyl-2-L-amino-6-oxoheptanedioate  (cytosol)
   Genes: g.209992.CDS.141 or g.209992.CDS.141

5. succinyldiaminopimelate transaminase (SDPTA), EC 2.6.1.17
   2-Oxoglutarate + N-Succinyl-LL-2,6-diaminoheptanedioate ⇌ L-glutamate(1-) + N-Succinyl-2-L-amino-6-oxoheptanedioate  (cytosol)
   Genes: g.209992.CDS.3328

6. L-2-Amino-6-oxopimelate conversion to 2,3,4,5-Tetrahydrodipicolinate (spontaneous) (L2A6ODs)
   L-2-Amino-6-oxopimelate → H2O + H+ + 2,3,4,5-Tetrahydrodipicolinate  (cytosol)
   Genes: unknown gene

7. succinyl-diaminopimelate desuccinylase (SDPDS), EC 3.5.1.18
   H2O + N-Succinyl-LL-2,6-diaminoheptanedioate → LL-2,6-Diaminoheptanedioate + Succinate  (cytosol)
   Genes: g.209992.CDS.2986

8. diaminopimelate epimerase (DAPE), EC 5.1.1.7
   LL-2,6-Diaminoheptanedioate ⇌ meso-2,6-Diaminoheptanedioate  (cytosol)
   Genes: g.209992.CDS.4212

9. diaminopimelate decarboxylase (DAPDC), EC 4.1.1.20
   meso-2,6-Diaminoheptanedioate + H+ → CO2 + L-lysinium(1+)  (cytosol)
   Genes: g.209992.CDS.3554

10. lysine decarboxylase (LYSDC), EC 4.1.1.18
   H+ + L-lysinium(1+) → 1,5-Diaminopentane + CO2  (cytosol)
   Genes: g.209992.CDS.126 or g.209992.CDS.397

Genes: g.209992.CDS.1959, g.209992.CDS.2539, g.209992.CDS.3032, g.209992.CDS.3554, g.209992.CDS.4212, g.209992.CDS.14, g.209992.CDS.2062, g.209992.CDS.2855, g.209992.CDS.126, g.209992.CDS.397, g.209992.CDS.2986, g.209992.CDS.3328, g.209992.CDS.141